A KEGG organism pathway
Organism: Escherichia coli O55:H7 CB9615 (EPEC) (Prokaryotes > Bacteria > Enterobacteria > Escherichia)
The steps and any description are KEGG's general ones. This genome's genes are matched to them by orthology.

## Genes
- nth (G2583_2028): Endonuclease III (DNA-(apurinic or apyrimidinic site) lyase) [K10773; EC 3.2.2.-, 4.2.99.18]
- ung (G2583_3162): Uracil-DNA glycosylase [K03648; EC 3.2.2.27]
- mutY (G2583_3620): A/G-specific adenine glycosylase [K03575; EC 3.2.2.31]
- mutM (G2583_4371): Formamidopyrimidine-DNA glycosylase (Fapy-DNA glycosylase) (DNA-(apurinic or apyrimidinic site) lyase mutM) [K10563; EC 3.2.2.23, 4.2.99.18]
- nei (G2583_0869): Endonuclease VIII (DNA glycosylase/AP lyase Nei) (DNA-(apurinic or apyrimidinic site) lyase Nei) [K05522; EC 3.2.2.-, 4.2.99.18]
- alkA (G2583_2593): 3-methyl-adenine DNA glycosylase II [K01247; EC 3.2.2.21]
- tag (G2583_4291): 3-methyladenine DNA glycosylase I [K01246; EC 3.2.2.20]
- mug (G2583_3792): G/U mismatch-specific DNA glycosylase [K03649; EC 3.2.2.28]
- xthA (G2583_2195): Exodeoxyribonuclease III [K01142; EC 3.1.11.2]
- nfo (G2583_2702): Endonuclease 4 [K01151; EC 3.1.21.2]
- polA (G2583_4662): DNA polymerase I [K02335; EC 2.7.7.7]
- recJ (G2583_3545): Single-stranded-DNA-specific exonuclease RecJ [K07462; EC 3.1.-.-]
- ligA (G2583_2943): DNA ligase [K01972; EC 6.5.1.2]
- ligB (G2583_4383): DNA ligase B [K01972; EC 6.5.1.2]

The pathway described above: Base excision repair - Escherichia coli O55:H7 CB9615 (EPEC)
KEGG pathway eok03410
Class: Genetic Information Processing > Replication and repair
